One subsystem of Lactobacillus harbinensis strain BM-LH14723 (Tjmoutinho/Lactobacillus), a genome-scale metabolic model of Schleiferilactobacillus harbinensis: 8 reactions and 4 genes.
The model file names no subsystems; reactions are grouped by the subsystem or pathway that their identifiers have in BiGG, VMH, KEGG or MetaCyc, so a group may be only a fragment of its pathway.

reaction | equation | compartment | EC | gene rule | PMID
chenodeoxycholoyltaurine amidohydrolase | H2O + Taurochenodeoxycholate <-> Taurine + Chenodiol | cytosol | 3.5.1.24, 3.5.1.74 | 304207_._4_._peg_._1295 | -
Taurocholate amidohydrolase | H2O + Taurocholate <-> Taurine + Cholate | cytosol | 3.5.1.24 | 304207_._4_._peg_._1295 | -
Glycocholate amidohydrolase | H2O + Glycocholate <-> Glycine + Cholate | cytosol | 3.5.1.24 | 304207_._4_._peg_._1295 | -
Glycochenodeoxycholate amidohydrolase | H2O + Glycochenodeoxycholate <-> Glycine + Chenodiol | cytosol | 3.5.1.24 | 304207_._4_._peg_._1295 | -
3alpha,7alpha,12alpha-trihydroxy-5beta-cholanoyl-CoA:propanoyl-CoA C-acyltransferase | Propionyl-CoA + Choloyl-CoA <-> CoA + 3alpha,7alpha,12alpha-Trihydroxy-5beta-24-oxocholestanoyl-CoA | cytosol | 2.3.1.176 | 304207_._4_._peg_._1399 or 304207_._4_._peg_._2551 | -
3alpha,7alpha,12alpha,24-tetrahydroxy-5beta-cholestanoyl-CoA:NAD+ oxidoreductase | NAD + 3alpha,7alpha,12alpha,24-Tetrahydroxy-5beta-cholestanoyl-CoA <-> NADH + H+ + 3alpha,7alpha,12alpha-Trihydroxy-5beta-24-oxocholestanoyl-CoA | cytosol | 1.1.1.35 | 304207_._4_._peg_._2550 | -
3alpha,7alpha,24-trihydroxy-5beta-cholestanoyl-CoA:NAD+ oxidoreductase | NAD + 3alpha,7alpha,24-Trihydroxy-5beta-cholestanoyl-CoA <-> NADH + H+ + 3alpha,7alpha-Dihydroxy-5beta-24-oxocholestanoyl-CoA | cytosol | 1.1.1.35 | 304207_._4_._peg_._2550 | -
Propanoyl-CoA:acetyl-CoA C-acyltransferase | Propionyl-CoA + Chenodeoxycholoyl-CoA <-> CoA + 3alpha,7alpha-Dihydroxy-5beta-24-oxocholestanoyl-CoA | cytosol | 2.3.1.176 | 304207_._4_._peg_._1399 or 304207_._4_._peg_._2551 | -

Subsystem: Primary bile acid biosynthesis